AGORA2 Streptococcus agalactiae FSL F2 343: Alanine and aspartate metabolism
Organism: Streptococcus agalactiae FSL F2 343
8 reactions and 8 genes.

- L-alanine <=> D-alanine in the cytosol. Alanine Racemase (EC 5.1.1.1), encoded by 1154800.3.1610.peg.
- 2 D-alanine + ATP => ADP + D-Alanyl-D-alanine + proton + hydrogenphosphate in the cytosol. D-alanine--D-alanine ligase (EC 6.3.2.4), no gene assigned.
- N-acetyl-L-aspartate(2-) + Water => Acetate + L-aspartate in the cytosol. N-Acetyl-L-Aspartate Amidohydrolase (EC 3.5.1.15), encoded by SAG0042_RS113610.
- L-aspartate + ATP + L-citrulline <=> AMP + N(omega)-(L-Arginino)succinate + proton + Diphosphate in the cytosol. argininosuccinate synthase, reversible (EC 6.3.4.5), encoded by 1154800.3.1308_23.peg.
- N(omega)-(L-Arginino)succinate <=> L-arginine + Fumarate in the cytosol. Argininosuccinate Lyase (EC 4.3.2.1), encoded by 1154800.3.1017_25.peg or 1154800.3.1307_26.peg.
- L-aspartate + ATP + Ammonium => AMP + L-asparagine + proton + Diphosphate in the cytosol. asparagine synthetase (EC 6.3.1.1), encoded by 1154800.3.830.peg.
- L-asparagine + Water => L-aspartate + Ammonium in the cytosol. L-Asparagine Amidohydrolase / Cyanoamino Acid Metabolism / Nitrogen Metabolism Ec:3.5.1.1 Ec:3.5.1.38, encoded by 1154800.3.1605_15.peg.
- 2-Oxoglutarate + L-aspartate <=> L-glutamate + Oxaloacetate in the cytosol. Aspartate Transaminase (EC 2.6.1.1), encoded by 1154800.3.757.peg.

Genes: 1154800.3.1610.peg, 1154800.3.1017_25.peg, 1154800.3.1307_26.peg, 1154800.3.1308_23.peg, 1154800.3.830.peg, 1154800.3.757.peg, SAG0042_RS113610, 1154800.3.1605_15.peg